D-galacturonate degradation I in an organism or community that the file does not name
Subsystem of B_thetaiotaomicron_VPI5482 (cumbof/muODE), a genome-scale metabolic model of an organism or community that the file does not name. It holds 11 reactions and 6 genes.

1. D-glucuronate aldose-ketose-isomerase, EC 5.3.1.12
   Glucuronate ⇌ D-Fructuronate  (cytosol)
   Genes: NC_004663_1_844

2. D-glucuronate aldose-ketose-isomerase, EC 5.3.1.12
   beta-D-Glucuronic acid ⇌ D-Fructuronate  (cytosol)
   Genes: NC_004663_1_844

3. D-altronate hydro-lyase (2-dehydro-3-deoxy-D-gluconate-forming), EC 4.2.1.7
   D-Altronate → H2O + 2-keto-3-deoxygluconate  (cytosol)
   Genes: NC_004663_1_494

4. ATP:2-dehydro-3-deoxy-D-gluconate 6-phosphotransferase, EC 2.7.1.178, 2.7.1.45
   ATP + 2-keto-3-deoxygluconate → H+ + ADP + 2-Keto-3-deoxy-6-phosphogluconate  (cytosol)
   Genes: NC_004663_1_496

5. 2-dehydro-3-deoxy-D-gluconate-6-phosphate D-glyceraldehyde-3-phosphate-lyase, EC 4.1.2.55, 4.1.2.14
   2-Keto-3-deoxy-6-phosphogluconate ⇌ Pyruvate + Glyceraldehyde3-phosphate  (cytosol)

6. 2-dehydro-3-deoxy-D-galactonate-6-phosphate D-glyceraldehyde-3-phosphate-lyase (pyruvate-forming), EC 4.1.2.55, 4.1.2.14
   2-Dehydro-3-deoxy-D-galactonate 6-phosphate ⇌ Pyruvate + Glyceraldehyde3-phosphate  (cytosol)

7. D-4-Hydroxy-2-oxoglutarate glyoxylate-lyase, EC 4.1.1.112
   (2R)-2-hydroxy-4-oxopentanedioate ⇌ Pyruvate + Glyoxalate  (cytosol)
   Genes: NC_004663_1_1732 or NC_004663_1_1739

8. ATP:2-dehydro-3-deoxy-D-gluconate 6-phosphotransferase, EC 2.7.1.178, 2.7.1.45
   ATP + 2-keto-3-deoxygluconate → H+ + ADP + 2-Dehydro-3-deoxy-D-galactonate 6-phosphate  (cytosol)
   Genes: NC_004663_1_496

9. D-Galacturonate aldose-ketose-isomerase, EC 5.3.1.12
   D-Galacturonate ⇌ D-Tagaturonate  (cytosol)
   Genes: NC_004663_1_844

10. D-Altronate:NAD+ 3-oxidoreductase, EC 1.1.1.58
   NAD + D-Altronate ⇌ H+ + NADH + D-Tagaturonate  (cytosol)
   Genes: NC_004663_1_846

11. D-Galacturonate aldose-ketose-isomerase, EC 5.3.1.12
   galacturonate ⇌ D-Tagaturonate  (cytosol)
   Genes: NC_004663_1_844